pyrimidine deoxyribonucleotides de novo biosynthesis III in an organism or community that the file does not name
Subsystem of metacyc_16_0_correct_with_REVERSE (sthiele/pyasp), a genome-scale metabolic model of an organism or community that the file does not name. It holds 9 reactions.
The model file names no subsystems; reactions are grouped by the subsystem or pathway that their identifiers have in BiGG, VMH, KEGG or MetaCyc, so a group may be only a fragment of its pathway.

- UDP: C9H11N2O12P2 + a reduced thioredoxin: -> dUDP: C9H11N2O11P2 + an oxidized thioredoxin: + H2O: H2O in the CCO-CYTOSOL. UDPREDUCT-RXN, no gene assigned.
- dUDP: C9H11N2O11P2 + ATP: C10H12N5O13P3 -> dUTP: C9H11N2O14P3 + ADP: C10H12N5O10P2 in the CCO-CYTOSOL. ATP:nucleoside-diphosphate phosphatransferase, no gene assigned.
- ATP: C10H12N5O13P3 + dTMP: C10H13N2O8P <-> ADP: C10H12N5O10P2 + dTDP: C10H13N2O11P2 in the CCO-CYTOSOL. ATP:dTMP phosphotransferase, no gene assigned.
- dTDP: C10H13N2O11P2 + ATP: C10H12N5O13P3 -> dTTP: C10H13N2O14P3 + ADP: C10H12N5O10P2 in the CCO-CYTOSOL. ATP:nucleoside-diphosphate phosphatransferase, no gene assigned.
- dUTP: C9H11N2O14P3 + H2O: H2O -> H+: H + dUMP: C9H11N2O8P + diphosphate: HO7P2 in the CCO-CYTOSOL. dUTP nucleotidohydrolase, no gene assigned.
- 5,10-methylenetetrahydrofolate: C20H21N7O6 + dUMP: C9H11N2O8P + NADPH: C21H26N7O17P3 + H+: H -> dTMP: C10H13N2O8P + tetrahydrofolate: C19H21N7O6 + NADP+: C21H25N7O17P3 in the CCO-CYTOSOL. 5,10-methylenetetrahydrofolate,FADH2:dUMP C-methyltransferase, no gene assigned.
- H2O: H2O + CTP: C9H12N3O14P3 -> H+: H + phosphate: HO4P + CDP: C9H12N3O11P2 in the CCO-CYTOSOL. CTP diphosphohydrolase, no gene assigned.
- CDP: C9H12N3O11P2 + a reduced thioredoxin: -> dCDP: C9H12N3O10P2 + an oxidized thioredoxin: + H2O: H2O in the CCO-CYTOSOL. CDPREDUCT-RXN, no gene assigned.
- dCDP: C9H12N3O10P2 + ATP: C10H12N5O13P3 -> dCTP: C9H12N3O13P3 + ADP: C10H12N5O10P2 in the CCO-CYTOSOL. ATP:nucleoside-diphosphate phosphatransferase, no gene assigned.